One subsystem of output_orthofinder_from_IAI1 (PaulineGHG/aucomana), a genome-scale metabolic model of an organism or community that the file does not name: 4 reactions and 7 genes.

1. (3R)-hydroxymyristol acyl carrier protein dehydratase
   a (3R)-3-hydroxyacyl-[acyl-carrier protein] => H2O + a trans-2-enoyl-[acyl-carrier protein]  (cytosol)
   Genes: (CP000802_1_1059) or (CP000802_1_0183)

2. enoyl-[acyl-carrier-protein] reductase, NADH-dependent
   a trans-2-enoyl-[acyl-carrier protein] + NADH + H+ => a 2,3,4-saturated fatty acyl-[acp] + NAD+  (cytosol)
   Genes: CP000802_1_1394

3. 3-oxoacyl-[acyl-carrier-protein] synthase I
   a 2,3,4-saturated fatty acyl-[acp] + a malonyl-[acp] + H+ => a 3-oxoacyl-[acp] + CO2 + a soluble [acyl-carrier protein]  (cytosol)
   Genes: (CP000802_1_1208) or (CP000802_1_2463) or (CP000802_1_1212)

4. 3-oxoacyl-[acyl-carrier-protein] reductase
   a 3-oxoacyl-[acp] + NADPH + H+ => a (3R)-3-hydroxyacyl-[acyl-carrier protein] + NADP+  (cytosol)
   Genes: CP000802_1_1210

Genes: CP000802_1_1059, CP000802_1_0183, CP000802_1_1210, CP000802_1_1208, CP000802_1_2463, CP000802_1_1212, CP000802_1_1394

Subsystem: fatty acid elongation -- saturated